# De Novo Triacylglycerol Biosynthesis TG(i-19:0/a-25:0/8:0) (SMP0039715, PW040619)

Organism: Homo sapiens
Category: Metabolite Pathway / Metabolic

## Reactions and transport
1. NADH + Dihydroxyacetone phosphate + Hydrogen Ion => NAD + Glycerol 3-phosphate; catalyst: Glycerol-3-phosphate dehydrogenase [NAD(+)], cytoplasmic (GPD1)
2. Isononadecanoyl-CoA + Glycerol 3-phosphate => Coenzyme A + LPA(i-19:0/0:0); catalyst: Glycerol-3-phosphate acyltransferase 1, mitochondrial (GPAM)
3. LPA(i-19:0/0:0) + Anteisopentacosanoyl-CoA => Coenzyme A + PA(i-19:0/a-25:0); catalyst: 1-acyl-sn-glycerol-3-phosphate acyltransferase alpha (AGPAT1)
4. PA(i-19:0/a-25:0) + Water => Phosphate + DG(i-19:0/a-25:0/0:0); catalyst: Phosphatidate phosphatase LPIN1 (LPIN1)
5. Octanoyl-CoA + DG(i-19:0/a-25:0/0:0) => Coenzyme A + TG(i-19:0/a-25:0/8:0); catalyst: Diacylglycerol O-acyltransferase 1 (DGAT1)

## Linked pathways
Glycolysis via Dihydroxyacetone phosphate

## Proteins
Glycerol-3-phosphate acyltransferase 1, mitochondrial (GPAM, Q9HCL2); Glycerol-3-phosphate dehydrogenase [NAD(+)], cytoplasmic (GPD1, P21695); 1-acyl-sn-glycerol-3-phosphate acyltransferase alpha (AGPAT1, Q99943); Diacylglycerol O-acyltransferase 1 (DGAT1, O75907); Phosphatidate phosphatase LPIN1 (LPIN1, Q14693)

## Metabolites
Anteisopentacosanoyl-CoA; Coenzyme A; DG(i-19:0/a-25:0/0:0); Dihydroxyacetone phosphate; Glycerol 3-phosphate; Hydrogen Ion; Isononadecanoyl-CoA; LPA(i-19:0/0:0); NAD; NADH; Octanoyl-CoA; PA(i-19:0/a-25:0); Phosphate; TG(i-19:0/a-25:0/8:0); Water

## Summary
A triglyceride (TG, triacylglycerol, TAG, or triacylglyceride) is an ester derived from glycerol and three fatty acids. Triglycerides are the main constituents of body fat in humans and other animals, as well as vegetable fat. They are also present in the blood to enable the bidirectional transference of adipose fat and blood glucose from the liver, and are a major component of human skin oils. (Wikipedia) De novo biosynthesis of triglycerides is also known as the phosphatidic acid pathway, and it is mainly associated with the liver and adipose tissue. All membrane-localized enzymes are coloured dark green in the image. First, dihydroxyacetone phosphate (or glycerone phosphate) from glycolysis is used by the cytosolic enzyme glycerol-3-phosphate dehydrogenase [NAD(+)] to synthesize sn-glycerol 3-phosphate. Second, the mitochondrial outer membrane enzyme glycerol-3-phosphate acyltransferase esterifies an acyl-group to the sn-1 position of sn-glycerol 3-phosphate to form 1-acyl-sn-glycerol 3-phosphate (lysophosphatidic acid or LPA). The next three steps are localized to the endoplasmic reticulum membrane. The enzyme 1-acyl-sn-glycerol-3-phosphate acyltransferase converts LPA into phosphatidic acid (1,2-diacyl-sn-glycerol 3-phosphate) by esterifying an acyl-group to the sn-2 position of the glycerol backbone. Next, magnesium-dependent phosphatidate phosphatase catalyzes the conversion of phosphatidic acid into diacylglycerol. Last, the enzyme diacylglycerol O-acyltransferase synthesizes triacylglycerol from diacylglycerol and a fatty acyl-CoA.

## References
PMID 18238778, PMID 21873652, PMID 16214399, PMID 8944226, PMID 24549054, PMID 7772607, PMID 14702039, PMID 17974005